# 2-Oxocarboxylic acid metabolism - Apis cerana (Asiatic honeybee)
KEGG pathway acer01210
Organism: Apis cerana (Asiatic honeybee) (Eukaryotes > Animals > Insects > Hymenoptera)
The steps and any description are KEGG's general ones. This genome's genes are matched to them by orthology.
Class: Pathway map

2-Oxocarboxylic acids, also called 2-oxo acids and alpha-keto acids, are the most elementary set of metabolites that includes pyruvate (2-oxopropanoate), 2-oxobutanoate, oxaloacetate (2-oxosuccinate) and 2-oxoglutarate. This diagram illustrates the architecture of chain extension and modification reaction modules for 2-oxocarboxylic acids. The chain extension module RM001 is a tricarboxylic pathway where acetyl-CoA derived carbon is used to extend the chain length by one. The chain modification modules RM002 (including RM032) and RM033, together with a reductive amination step (RC00006 or RC00036), generate basic and branched-chain amino acids, respectively. The modification module RM030 is used in the biosynthesis of glucosinolates, a class of plant secondary metabolites, for conversion to oxime followed by addition of thio-glucose moiety. Furthermore, the chain extension from 2-oxoadipate to 2-oxosuberate is followed by coenzyme B biosynthesis in methonogenic archaea.

## Citrate cycle, first carbon oxidation, oxaloacetate => 2-oxoglutarate (module M00010, complete in this genome)
(1) Oxaloacetate + Acetyl-CoA => Citrate. Citrate + CoA <=> Acetyl-CoA + H2O + Oxaloacetate (R00351, EC 2.3.3.1). Catalysed by citrate synthase: 107994673, kdn (107998391).
(2) Citrate => Isocitrate. Citrate <=> cis-Aconitate + H2O (R01325, EC 4.2.1.3). Catalysed by aconitate hydratase: 108000745, 108003113. Then: Isocitrate <=> cis-Aconitate + H2O (R01900, EC 4.2.1.3). Catalysed by aconitate hydratase: 108000745, 108003113. Alternatively: Citrate <=> Isocitrate (R01324, EC 4.2.1.3). Catalysed by aconitate hydratase: 108000745, 108003113.
(3) Isocitrate => 2-Oxoglutarate. Isocitrate + NADP+ <=> Oxalosuccinate + NADPH + H+ (R01899, EC 1.1.1.42). Catalysed by isocitrate dehydrogenase: Idh (107996004). Then: Oxalosuccinate <=> 2-Oxoglutarate + CO2 (R00268, EC 1.1.1.42). Catalysed by isocitrate dehydrogenase: Idh. Alternatively: Isocitrate + NADP+ <=> 2-Oxoglutarate + CO2 + NADPH + H+ (R00267, EC 1.1.1.42). Catalysed by isocitrate dehydrogenase: Idh. Alternatively: Isocitrate + NAD+ <=> 2-Oxoglutarate + CO2 + NADH + H+ (R00709, EC 1.1.1.41). Catalysed by isocitrate dehydrogenase (NAD+): Idh3g (107993975), Idh3a (108001696), Idh3b (108004249).

## Further reactions
  3-Methyl-2-oxobutanoic acid <=> L-Valine. L-Valine + 2-Oxoglutarate <=> 3-Methyl-2-oxobutanoic acid + L-Glutamate (R01214, EC 2.6.1.42). Catalysed by branched-chain amino acid aminotransferase: Bcat (108003269).
  (S)-3-Methyl-2-oxopentanoic acid <=> L-Isoleucine. L-Isoleucine + 2-Oxoglutarate <=> (S)-3-Methyl-2-oxopentanoic acid + L-Glutamate (R02199, EC 2.6.1.42). Catalysed by branched-chain amino acid aminotransferase: Bcat.
  N-Acetylornithine => L-Ornithine. N-Acetylornithine + H2O <=> Acetate + L-Ornithine (R00669, EC 3.5.1.14). Catalysed by aminoacylase: 107993607.
  2-Oxoglutarate <=> L-Glutamate. L-Alanine + 2-Oxoglutarate <=> Pyruvate + L-Glutamate (R00258, EC 2.6.1.2). Catalysed by alanine transaminase: 108003352.
  Links 2-Oxoglutarate + L-Phenylalanine and L-Glutamate + Phenylpyruvate. L-Phenylalanine + 2-Oxoglutarate <=> Phenylpyruvate + L-Glutamate (R00694, EC 2.6.1.1). Catalysed by aspartate aminotransferase, cytoplasmic: Got1 (107997944); aspartate aminotransferase, mitochondrial: Got2 (108001100).
  Links 2-Oxoglutarate + L-Tyrosine and L-Glutamate + 3-(4-Hydroxyphenyl)pyruvate. L-Tyrosine + 2-Oxoglutarate <=> 3-(4-Hydroxyphenyl)pyruvate + L-Glutamate (R00734, EC 2.6.1.1). Catalysed by aspartate aminotransferase, cytoplasmic: Got1; aspartate aminotransferase, mitochondrial: Got2.
  2-Oxoglutarate => Succinyl-CoA. 2-Oxoglutarate + CoA + NAD+ <=> Succinyl-CoA + CO2 + NADH + H+ (R08549, EC 1.2.1.105). Catalysed by 2-oxoglutarate dehydrogenase E1 component: Nc73EF (108003022), 108003533; dihydrolipoyl dehydrogenase: 107994798, 108000330; 2-oxoglutarate dehydrogenase E2 component (dihydrolipoamide succinyltransferase): 108003960.
  2-Oxoadipate => Glutaryl-CoA. 2-Oxoadipate + CoA + NAD+ <=> Glutaryl-CoA + CO2 + NADH + H+ (R01933, EC 1.2.1.-). Catalysed by dihydrolipoyl dehydrogenase: 107994798, 108000330; 2-oxoglutarate dehydrogenase E2 component (dihydrolipoamide succinyltransferase): 108003960; 2-oxoadipate dehydrogenase E1 component: 107993113.
  2-Oxoadipate <=> L-2-Aminoadipate. L-2-Aminoadipate + 2-Oxoglutarate <=> 2-Oxoadipate + L-Glutamate (R01939, EC 2.6.1.39). Catalysed by kynurenine/2-aminoadipate aminotransferase: 108002171.
  Pyruvate => Acetyl-CoA. Pyruvate + CoA + NAD+ <=> Acetyl-CoA + CO2 + NADH + H+ (R00209, EC 1.2.1.104). Catalysed by pyruvate dehydrogenase E1 component subunit alpha: 107993289, 107998084; pyruvate dehydrogenase E1 component subunit beta: Pdhb (107992477), 107993639; dihydrolipoyl dehydrogenase: 107994798, 108000330; pyruvate dehydrogenase E2 component (dihydrolipoyllysine-residue acetyltransferase): muc (107995101), 108003256.
  3-Methyl-2-oxobutanoic acid => 2-Methylpropanoyl-CoA. 3-Methyl-2-oxobutanoic acid + CoA + NAD+ <=> 2-Methylpropanoyl-CoA + CO2 + NADH + H+ (R01210, EC 1.2.1.25). Catalysed by 2-oxoisovalerate dehydrogenase E1 component subunit alpha: 107998404, BckdhA (107998961); 2-oxoisovalerate dehydrogenase E1 component subunit beta: BckdhB (107998626); dihydrolipoyl dehydrogenase: 107994798, 108000330; 2-oxoisovalerate dehydrogenase E2 component (dihydrolipoyl transacylase): Dbct (107995817).
  2-Oxobutanoate <=> (S)-2-Aminobutanoate. (S)-2-Aminobutanoate + 2-Oxoglutarate <=> 2-Oxobutanoate + L-Glutamate (R10991, EC 2.6.1.42). Catalysed by branched-chain amino acid aminotransferase: Bcat.
  2-Oxobutanoate <=> (S)-2-Aminobutanoate. L-Alanine + 2-Oxobutanoate <=> Pyruvate + (S)-2-Aminobutanoate (R10992, EC 2.6.1.44). Catalysed by alanine-glyoxylate transaminase / (R)-3-amino-2-methylpropionate-pyruvate transaminase: 107995955.
  (S)-3-Methyl-2-oxopentanoic acid => (S)-2-Methylbutanoyl-CoA. (S)-3-Methyl-2-oxopentanoic acid + CoA + NAD+ <=> (S)-2-Methylbutanoyl-CoA + CO2 + NADH + H+ (R03171, EC 1.2.1.25). Catalysed by 2-oxoisovalerate dehydrogenase E1 component subunit alpha: 107998404, BckdhA; 2-oxoisovalerate dehydrogenase E1 component subunit beta: BckdhB; dihydrolipoyl dehydrogenase: 107994798, 108000330; 2-oxoisovalerate dehydrogenase E2 component (dihydrolipoyl transacylase): Dbct.
  Oxaloacetate <=> L-Aspartate. L-Aspartate + 2-Oxoglutarate <=> Oxaloacetate + L-Glutamate (R00355, EC 2.6.1.1). Catalysed by aspartate aminotransferase, cytoplasmic: Got1; aspartate aminotransferase, mitochondrial: Got2.
  4-Methyl-2-oxopentanoate <=> L-Leucine. L-Leucine + 2-Oxoglutarate <=> 4-Methyl-2-oxopentanoate + L-Glutamate (R01090, EC 2.6.1.42). Catalysed by branched-chain amino acid aminotransferase: Bcat.
  4-Methyl-2-oxopentanoate => 3-Methylbutanoyl-CoA. 4-Methyl-2-oxopentanoate + CoA + NAD+ <=> 3-Methylbutanoyl-CoA + CO2 + NADH + H+ (R01651, EC 1.2.1.25). Catalysed by 2-oxoisovalerate dehydrogenase E1 component subunit alpha: 107998404, BckdhA; 2-oxoisovalerate dehydrogenase E1 component subunit beta: BckdhB; dihydrolipoyl dehydrogenase: 107994798, 108000330; 2-oxoisovalerate dehydrogenase E2 component (dihydrolipoyl transacylase): Dbct.
  L-Alanine <=> Pyruvate. L-Alanine + Glyoxylate <=> Pyruvate + Glycine (R00369, EC 2.6.1.44). Catalysed by alanine-glyoxylate transaminase / (R)-3-amino-2-methylpropionate-pyruvate transaminase: 107995955; alanine-glyoxylate transaminase / serine-glyoxylate transaminase / serine-pyruvate transaminase: Agxt (108001596).
  Links 2-Oxo-5-methylthiopentanoic acid and Homomethionine. 2-Oxo-5-methylthiopentanoic acid + L-Amino acid <=> Homomethionine + 2-Oxo acid (R08622, EC 2.6.1.-). Catalysed by branched-chain amino acid aminotransferase: Bcat.
  Links 2-Oxo-6-methylthiohexanoic acid and Dihomomethionine. 2-Oxo-6-methylthiohexanoic acid + L-Amino acid <=> Dihomomethionine + 2-Oxo acid (R08626, EC 2.6.1.-). Catalysed by branched-chain amino acid aminotransferase: Bcat.

## Modules complete in this genome
  Citrate cycle, first carbon oxidation, oxaloacetate => 2-oxoglutarate (M00010)
  Citrate cycle, second carbon oxidation, 2-oxoglutarate => oxaloacetate (M00011)
  Pyruvate oxidation, pyruvate => acetyl-CoA (M00307)

## Related pathways
  Citrate cycle (TCA cycle); Arginine biosynthesis; Alanine, aspartate and glutamate metabolism; Glycine, serine and threonine metabolism; Cysteine and methionine metabolism; Valine, leucine and isoleucine biosynthesis; Lysine degradation; Pyruvate metabolism; Propanoate metabolism
